One subsystem of Path2Models BMID000000141448, a genome-scale metabolic model of Staphylococcus aureus subsp. aureus MSHR1132: 15 reactions and 10 genes.
The model assigns no subsystems; reactions are grouped by the KEGG pathway of their KEGG reaction, so a group may be only a fragment of its pathway. Arrows are two-way because the pipeline did not curate directions.

reaction | equation | compartment | EC | gene rule | PMID
Biotinyl-5'-AMP:apo-[carboxylase] ligase (AMP-forming) | H(+) + AMP + Holo-[carboxylase] <=> biotinyl-5'-AMP + Apo-[carboxylase] | intracellular | 6.3.4.10, 6.3.4.11, 6.3.4.15, 6.3.4.9 | SAMSHR1132_RS06800 | -
biotin:CoA ligase (AMP-forming) | H(+) + ATP + biotin <=> diphosphate(3-) + biotinyl-5'-AMP | intracellular | 6.2.1.11, 6.3.4.10, 6.3.4.11, 6.3.4.15, 6.3.4.9 | SAMSHR1132_RS06800 | -
dethiobiotin:sulfur sulfurtransferase | 2 H(+) + dethiobiotin(1-) + 2 S-adenosyl-L-methionine + 2 e(-) + a sulfur acceptor <=> biotin + 2 5'-deoxyadenosine + 2 L-methionine zwitterion | intracellular | 2.8.1.6 | bioB | -
7,8-Diaminononanoate:carbon-dioxide cyclo-ligase | 3 H(+) + dethiobiotin(1-) + ADP + phosphate <=> 7,8-diaminononanoate cation + CO(2) + ATP | intracellular | 6.3.3.3 | bioD | -
6-Carboxyhexanoyl-CoA:L-alanine C-carboxyhexanoyltransferase (decarboxylating) | H(+) + L-alanine zwitterion + pimeloyl-CoA(5-) <=> 8-amino-7-oxononanoic acid zwitterion + CoA + CO(2) | intracellular | 2.3.1.47 | SAMSHR1132_RS11955 | -
S-Adenosyl-L-methionine:8-amino-7-oxononanoate aminotransferase | 8-amino-7-oxononanoic acid zwitterion + S-adenosyl-L-methionine <=> 7,8-diaminononanoate cation + S-adenosyl-4-methylthio-2-oxobutanoate | intracellular | 2.6.1.62 | bioA | -
RXN-11484.c | 8-amino-7-oxononanoic acid zwitterion + CO(2) + holo-[acyl-carrier protein] <=> Pimelyl-[acyl-carrier protein] + L-alanine zwitterion | intracellular | 2.3.1.47 | SAMSHR1132_RS11955 | -
glutaryl-[acp]-methyl-ester:malonyl-[acyl-carrier protein] C-acyltransferase (decarboxylating) | CO(2) + holo-[acyl-carrier protein] + 3-Ketopimeloyl-[acp] methyl ester <=> carboxyacetyl-[acyl-carrier protein] + Glutaryl-[acp] methyl ester | intracellular | 2.3.1.179, 2.3.1.41 | fabF | -
glutaryl-[acp]-methyl-ester:NADP+ oxidoreductase | H(+) + NADPH + Enoylglutaryl-[acp] methyl ester <=> NADP(+) + Glutaryl-[acp] methyl ester | intracellular | 1.3.1.10 | fabI or fabI | -
3-hydroxyglutaryl-[acp]-methyl-ester:NADP+ oxidoreductase | H(+) + NADPH + 3-Ketoglutaryl-[acp] methyl ester <=> NADP(+) + 3-Hydroxyglutaryl-[acp] methyl ester | intracellular | 1.1.1.100 | fabG or ymfI | -
3-hydroxyglutaryl-[acp]-methyl-ester hydro-lyase | H2O + Enoylglutaryl-[acp] methyl ester <=> 3-Hydroxyglutaryl-[acp] methyl ester | intracellular | 4.2.1.59 | fabZ | -
3-hydroxypimeloyl-[acp]-methyl-ester:NADP+ oxidoreductase | H(+) + NADPH + 3-Ketopimeloyl-[acp] methyl ester <=> NADP(+) + 3-Hydroxypimeloyl-[acp] methyl ester | intracellular | 1.1.1.100 | fabG or ymfI | -
3-hydroxypimeloyl-[acp]-methyl-ester hydro-lyase | H2O + Enoylpimeloyl-[acp] methyl ester <=> 3-Hydroxypimeloyl-[acp] methyl ester | intracellular | 4.2.1.59 | fabZ | -
pimelyl-[acyl-carrier protein]-methyl-ester:NADP+ oxidoreductase | H(+) + NADPH + Enoylpimeloyl-[acp] methyl ester <=> Pimelyl-[acyl-carrier protein] methyl ester + NADP(+) | intracellular | 1.3.1.10 | fabI or fabI | -
malonyl-[acyl-carrier protein]-methyl-ester:malonyl-[acyl-carrier protein] C-acyltransferase | CO(2) + holo-[acyl-carrier protein] + 3-Ketoglutaryl-[acp] methyl ester <=> carboxyacetyl-[acyl-carrier protein] + Malonyl-[acp] methyl ester | intracellular | 2.3.1.179, 2.3.1.41 | fabF | -

Subsystem: Biotin metabolism